A KEGG organism pathway
Organism: Brucella suis bv. 1 (Prokaryotes > Bacteria > Alphaproteobacteria > Brucella)
Derived from the reference map by orthology, which does not show that the pathway is active here.

[Reactions]
  Trinitrotoluene => 4-Hydroxylamino-2,6-dinitrotoluene. Trinitrotoluene + 2 NADPH + 2 H+ <=> 4-Hydroxylamino-2,6-dinitrotoluene + 2 NADP+ + H2O (R08014, EC 1.-.-.-). Catalysed by N-ethylmaleimide reductase: BSS2_II0854.
  Trinitrotoluene => 4-Hydroxylamino-2,6-dinitrotoluene. Trinitrotoluene + 2 NADH + 2 H+ <=> 4-Hydroxylamino-2,6-dinitrotoluene + 2 NAD+ + H2O (R08017, EC 1.-.-.-). Catalysed by N-ethylmaleimide reductase: BSS2_II0854.
  Trinitrotoluene => 2-Hydroxylamino-4,6-dinitrotoluene. Trinitrotoluene + 2 NADH + 2 H+ <=> 2-Hydroxylamino-4,6-dinitrotoluene + 2 NAD+ + H2O (R08042, EC 1.-.-.-). Catalysed by N-ethylmaleimide reductase: BSS2_II0854.

The pathway described above: Nitrotoluene degradation - Brucella suis bv. 1
KEGG pathway bsf00633
Class: Metabolism > Xenobiotics biodegradation and metabolism
